Chloroalkane and chloroalkene degradation in Clostridioides difficile CF5
Subsystem of 699036.5 (emmamglass/PATHGENN), a genome-scale metabolic model of Clostridioides difficile CF5. It holds 9 reactions and 9 genes.
The model file names no subsystems; reactions are grouped by the subsystem or pathway that their identifiers have in BiGG, VMH, KEGG or MetaCyc, so a group may be only a fragment of its pathway.
Gene identifiers with a prefix, such as shal:SHALO_1495, appear to be sequence matches in KEGG and can belong to other species.

1. rxn03790 (rxn03790_c), EC 1.97.1.8
   PCE + H+ ⇌ TCE + Cl-  (cytosol)
   Genes: shal:SHALO_1495

2. rxn03792 (rxn03792_c), EC 1.97.1.8
   TCE + H+ ⇌ cis-1,2-Dichloroethene + Cl-  (cytosol)
   Genes: shal:SHALO_1495

3. rxn03791 (rxn03791_c), EC 1.97.1.8
   H+ + TCE ⇌ trans-1,2-Dichloroethene + Cl-  (cytosol)
   Genes: shal:SHALO_1495

4. Chloroacetaldehyde:NAD+ oxidoreductase (rxn03598_c), EC 1.2.1.-, 1.2.1.3
   2-Chloroethanal + H2O + NAD ⇌ Chloroacetic acid + NADH + 2 H+  (cytosol)
   Genes: cdc:CD196_2070

5. cis-3-Chloro-2-propene-1-ol:NAD+ oxidoreductase (rxn14089_c), EC 1.1.1.1
   cis-3-Chloro-2-propene-1-ol + NAD ⇌ NADH + H+ + cis-3-Chloroallyl aldehyde  (cytosol)
   Genes: pdc:CDIF630_03250 or pdc:CDIF630_03291 or cdf:CD630_03340 or toc:Toce_0214

6. rxn06890 (rxn06890_c), EC 1.2.1.3
   cis-3-Chloroallyl aldehyde + H2O → cis-3-Chloroacrylic acid + 3 H+  (cytosol)
   Genes: cdc:CD196_2070

7. Formaldehyde dehydrogenase (rxn33272_c), EC 1.2.1.46
   H2O + NAD + Formaldehyde ⇌ NADH + Formate + 2 H+  (cytosol)
   Genes: malk:MalAC0309_0109

8. Reduced Ferredoxin:Acetylene Oxidoreductase (Atp-Hydrolysing) (rxn06926_c), EC 1.18.6.1
   Ethyne + H2O + ATP + H+ + Reducedferredoxin ⇌ Ethylene + ADP + Phosphate + Oxidizedferredoxin  (cytosol)
   Genes: tsg:HLK68_07465 or mzi:HWN40_01995

9. rxn04782 (rxn04782_c), EC 4.1.1.-
   H+ + 3-Oxopropanoate ⇌ CO2 + Acetaldehyde  (cytosol)

Genes: shal:SHALO_1495, cdc:CD196_2070, pdc:CDIF630_03250, pdc:CDIF630_03291, cdf:CD630_03340, toc:Toce_0214, malk:MalAC0309_0109, tsg:HLK68_07465, mzi:HWN40_01995